Pathway: Biosynthesis of secondary metabolites - Paramisgurnus dabryanus (large-scale loach) (part 2 of 3)
KEGG pathway pdab01110
Organism: Paramisgurnus dabryanus (large-scale loach) (Eukaryotes > Animals > Fishes > Cypriniformes)
Projected from a reference pathway through KEGG orthologs, so not all of it need apply to this organism.

## Further reactions
L-Aspartate <=> Oxaloacetate. L-Aspartate + 2-Oxoglutarate <=> Oxaloacetate + L-Glutamate (R00355, EC 2.6.1.1). Catalysed by aspartate aminotransferase, cytoplasmic: got1l1, got1; aspartate aminotransferase, mitochondrial: got2a, got2b.
Pyruvate <=> Phosphoenolpyruvate. ATP + Pyruvate <=> ADP + Phosphoenolpyruvate (R00200, EC 2.7.1.40). Catalysed by pyruvate kinase: pkma (135739841), pklr (135752197), pkmb (135781489).
Pyruvate <=> Acetyl-CoA. Pyruvate + CoA + NAD+ <=> Acetyl-CoA + CO2 + NADH + H+ (R00209, EC 1.2.1.104). Catalysed by pyruvate dehydrogenase E1 component subunit alpha: pdha1a (135732433); pyruvate dehydrogenase E1 component subunit beta: pdhb (135724548); dihydrolipoyl dehydrogenase: dld; pyruvate dehydrogenase E2 component (dihydrolipoyllysine-residue acetyltransferase): dlat (135776311).
Oxaloacetate <=> Phosphoenolpyruvate. GTP + Oxaloacetate <=> GDP + Phosphoenolpyruvate + CO2 (R00431, EC 4.1.1.32). Catalysed by phosphoenolpyruvate carboxykinase (GTP): 135757784, pck1 (135760708), pck2 (135785474).
Oxaloacetate <=> Phosphoenolpyruvate. ITP + Oxaloacetate <=> IDP + Phosphoenolpyruvate + CO2 (R00726, EC 4.1.1.32). Catalysed by phosphoenolpyruvate carboxykinase (GTP): 135757784, pck1, pck2.
Sinapyl alcohol <=> Syringyl lignin (R03919, EC 1.11.1.7). Catalysed by peroxiredoxin 6: prdx6 (135739094).
3,4-Dihydroxy-L-phenylalanine <=> Dopamine. 3,4-Dihydroxy-L-phenylalanine <=> Dopamine + CO2 (R02080, EC 4.1.1.28). Catalysed by aromatic-L-amino-acid/L-tryptophan decarboxylase: ddc.
Dopamine <=> 3,4-Dihydroxyphenylacetaldehyde. Dopamine + H2O + Oxygen <=> 3,4-Dihydroxyphenylacetaldehyde + Ammonia + Hydrogen peroxide (R04300, EC 1.4.3.21, 1.4.3.4). Catalysed by monoamine oxidase: maoa (135733370), 135779687; primary-amine oxidase: aoc2 (135767450).
L-Tyrosine <=> 3-(4-Hydroxyphenyl)pyruvate. L-Tyrosine + H2O + Oxygen <=> 3-(4-Hydroxyphenyl)pyruvate + Ammonia + Hydrogen peroxide (R00729, EC 1.4.3.2). Catalysed by L-amino-acid oxidase: il4i1 (135771140).
L-Tyrosine <=> 3,4-Dihydroxy-L-phenylalanine. L-Tyrosine + Oxygen <=> 3,4-Dihydroxy-L-phenylalanine + H2O (R00731, EC 1.14.18.1). Catalysed by tyrosinase: tyr (135770711).
L-Tyrosine <=> 3-(4-Hydroxyphenyl)pyruvate. L-Tyrosine + 2-Oxoglutarate <=> 3-(4-Hydroxyphenyl)pyruvate + L-Glutamate (R00734, EC 2.6.1.1, 2.6.1.5). Catalysed by tyrosine aminotransferase: tat; aspartate aminotransferase, cytoplasmic: got1l1, got1; aspartate aminotransferase, mitochondrial: got2a, got2b.
L-Tyrosine <=> Tyramine. L-Tyrosine <=> Tyramine + CO2 (R00736, EC 4.1.1.28). Catalysed by aromatic-L-amino-acid/L-tryptophan decarboxylase: ddc.
Tyramine <=> Dopamine. Tyramine + Oxygen + NADH + H+ <=> Dopamine + NAD+ + H2O (R02383, EC 1.14.18.1). Catalysed by tyrosinase: tyr.
L-Tyrosine <=> 3,4-Dihydroxy-L-phenylalanine. L-Tyrosine + Tetrahydrobiopterin + Oxygen <=> 3,4-Dihydroxy-L-phenylalanine + 4a-Hydroxytetrahydrobiopterin (R07212, EC 1.14.16.2). Catalysed by tyrosine 3-monooxygenase: th2 (135774863), th (135781874).
Coniferyl alcohol <=> Guaiacyl lignin (R02596, EC 1.11.1.7). Catalysed by peroxiredoxin 6: prdx6.
4-Coumaryl alcohol <=> p-Hydroxyphenyl lignin (R04007, EC 1.11.1.7). Catalysed by peroxiredoxin 6: prdx6.
Dimethylallyl diphosphate <=> tRNA containing 6-isopentenyladenosine. Dimethylallyl diphosphate + tRNA adenine <=> Diphosphate + tRNA containing 6-isopentenyladenosine (R01122, EC 2.5.1.75). Catalysed by tRNA dimethylallyltransferase: trit1 (135784717).
Menaquinone <=> Menaquinol. Menaquinone + H+ + NADH <=> Menaquinol + NAD+ (R02964, EC 1.6.5.2). Catalysed by NAD(P)H dehydrogenase (quinone): nqo1 (135743832).
Menaquinol <=> 2,3-Epoxymenaquinone. 2,3-Epoxymenaquinone + Gla protein + H2O <=> Menaquinol + Gla protein precursor + CO2 + Oxygen (R09991, EC 4.1.1.90). Catalysed by vitamin K-dependent gamma-carboxylase: ggcx (135779641).
Menaquinone <=> 2,3-Epoxymenaquinone. 2,3-Epoxymenaquinone + Dithiothreitol <=> Menaquinone + Oxidized dithiothreitol + H2O (R09992, EC 1.17.4.4). Catalysed by vitamin-K-epoxide reductase (warfarin-sensitive): vkorc1l1 (135732787).
Phylloquinol <=> Phylloquinone. Phylloquinone + NADH + H+ <=> Phylloquinol + NAD+ (R03816, EC 1.6.5.2). Catalysed by NAD(P)H dehydrogenase (quinone): nqo1.
Phylloquinone <=> Vitamin K1 epoxide. Phylloquinone + Oxidized dithiothreitol + H2O <=> Vitamin K1 epoxide + Dithiothreitol (R03511, EC 1.17.4.4). Catalysed by vitamin-K-epoxide reductase (warfarin-sensitive): vkorc1l1.
Phylloquinol <=> Vitamin K1 epoxide. Gla protein + Vitamin K1 epoxide + H2O <=> Gla protein precursor + Phylloquinol + CO2 + Oxygen (R05144, EC 4.1.1.90). Catalysed by vitamin K-dependent gamma-carboxylase: ggcx.
L-Histidine <=> Histamine. L-Histidine <=> Histamine + CO2 (R01167, EC 4.1.1.22). Catalysed by histidine decarboxylase: 135739881, hdc (135773941).
2-Oxoglutarate <=> Succinyl-CoA. 2-Oxoglutarate + CoA + NAD+ <=> Succinyl-CoA + CO2 + NADH + H+ (R08549, EC 1.2.1.105). Catalysed by 2-oxoglutarate dehydrogenase E1 component: ogdha (135729694), ogdhb (135744618); dihydrolipoyl dehydrogenase: dld; 2-oxoglutarate dehydrogenase E2 component (dihydrolipoamide succinyltransferase): dlst (135748977).
L-Glutamate <=> L-Glutamyl 5-phosphate. ATP + L-Glutamate <=> ADP + L-Glutamyl 5-phosphate (R00239, EC 2.7.2.11). Catalysed by delta-1-pyrroline-5-carboxylate synthetase: aldh18a1 (135744417).
Uroporphyrinogen I <=> Coproporphyrinogen I. Uroporphyrinogen I <=> Coproporphyrinogen I + 4 CO2 (R04972, EC 4.1.1.37). Catalysed by uroporphyrinogen decarboxylase: urod.
Coproporphyrinogen III <=> Coproporphyrin III. Coproporphyrinogen III + 3 Oxygen <=> Coproporphyrin III + 3 Hydrogen peroxide (R04178, EC 1.3.3.15). Catalysed by protoporphyrinogen/coproporphyrinogen III oxidase: ppox.
Heme <=> Biliverdin. Heme + 3 [Reduced NADPH---hemoprotein reductase] + 3 Oxygen <=> Biliverdin + CO + Fe2+ + 3 [Oxidized NADPH---hemoprotein reductase] + 3 H2O (R00311, EC 1.14.14.18). Catalysed by heme oxygenase 1: hmox1a (135734015), 135783264.
Heme <=> Heme O. Heme + H2O + trans,trans-Farnesyl diphosphate <=> Heme O + Diphosphate (R07411, EC 2.5.1.141). Catalysed by heme o synthase: cox10 (135744428).
Heme O <=> Heme A. Heme O + H2O + 2 Acceptor <=> Heme A + 2 Reduced acceptor (R07412, EC 1.17.99.9). Catalysed by heme a synthase: cox15 (135731790).
3-Phospho-D-glycerate <=> 3-Phospho-D-glyceroyl phosphate. ATP + 3-Phospho-D-glycerate <=> ADP + 3-Phospho-D-glyceroyl phosphate (R01512, EC 2.7.2.3). Catalysed by phosphoglycerate kinase: pgk1 (135776579).
3-Phospho-D-glycerate <=> 3-Phosphonooxypyruvate. 3-Phospho-D-glycerate + NAD+ <=> 3-Phosphonooxypyruvate + NADH + H+ (R01513, EC 1.1.1.95). Catalysed by D-3-phosphoglycerate dehydrogenase / 2-oxoglutarate reductase: phgdh (135733562).
L-Serine <=> Pyruvate. L-Serine <=> Pyruvate + Ammonia (R00220, EC 4.3.1.17, 4.3.1.19). Catalysed by threonine dehydratase: 135786538; L-serine/L-threonine ammonia-lyase: sdsl (135730886).
L-Serine <=> O-Phospho-L-serine. O-Phospho-L-serine + H2O <=> L-Serine + Orthophosphate (R00582, EC 3.1.3.3). Catalysed by phosphoserine phosphatase: psph (135771481).
O-Phospho-L-serine <=> 3-Phosphonooxypyruvate. O-Phospho-L-serine + 2-Oxoglutarate <=> 3-Phosphonooxypyruvate + L-Glutamate (R04173, EC 2.6.1.52). Catalysed by phosphoserine aminotransferase: psat1 (135720545).
L-Serine <=> L-Cysteine. L-Serine + Hydrogen sulfide <=> L-Cysteine + H2O (R00891, EC 4.2.1.22). Catalysed by cystathionine beta-synthase: cbsb (135782584).
L-Serine <=> L-Cystathionine. L-Serine + L-Homocysteine <=> L-Cystathionine + H2O (R01290, EC 4.2.1.22). Catalysed by cystathionine beta-synthase: cbsb.
L-Cystathionine <=> L-Cysteine. L-Cystathionine + H2O <=> L-Cysteine + Ammonia + 2-Oxobutanoate (R01001, EC 4.4.1.1). Catalysed by cystathionine gamma-lyase: 135757885.
L-Cystathionine <=> L-Homocysteine. L-Cystathionine + H2O <=> L-Homocysteine + Ammonia + Pyruvate (R01286, EC 4.4.1.13). Catalysed by kynurenine---oxoglutarate transaminase / cysteine-S-conjugate beta-lyase / glutamine---phenylpyruvate transaminase: 135744787, kyat1 (135748851).
L-Homocysteine <=> L-Methionine. 5-Methyltetrahydrofolate + L-Homocysteine <=> Tetrahydrofolate + L-Methionine (R00946, EC 2.1.1.13). Catalysed by 5-methyltetrahydrofolate--homocysteine methyltransferase: mtr (135757624).
2-Oxo-5-methylthiopentanoic acid <=> Homomethionine. 2-Oxo-5-methylthiopentanoic acid + L-Amino acid <=> Homomethionine + 2-Oxo acid (R08622, EC 2.6.1.-). Catalysed by branched-chain amino acid aminotransferase: bcat1, bcat2.
L-Homocysteine <=> L-Methionine. Betaine + L-Homocysteine <=> N,N-Dimethylglycine + L-Methionine (R02821, EC 2.1.1.5). Catalysed by betaine-homocysteine S-methyltransferase: bhmt (135721387).
L-Homocysteine <=> L-Methionine. S-Methyl-L-methionine + L-Homocysteine <=> 2 L-Methionine (R11063, EC 2.1.1.10). Catalysed by homocysteine S-methyltransferase: 135718253.
D-Glycerate <=> 2-Phospho-D-glycerate. D-Glycerate + ATP <=> 2-Phospho-D-glycerate + ADP (R08572, EC 2.7.1.165). Catalysed by glycerate 2-kinase: glyctk (135770124).
2-Phospho-D-glycerate <=> Phosphoenolpyruvate. 2-Phospho-D-glycerate <=> Phosphoenolpyruvate + H2O (R00658, EC 4.2.1.11). Catalysed by enolase 1/2/3: eno1b (135746081), eno3 (135765029), eno1a (135775558), eno2 (135775605); enolase 4: eno4 (135727167).
2-Phospho-D-glycerate <=> 3-Phospho-D-glycerate (R01518, EC 5.4.2.11). Catalysed by 2,3-bisphosphoglycerate-dependent phosphoglycerate mutase: pgam2 (135721771), pgam1b (135785685), pgam1a (135786915); bisphosphoglycerate/phosphoglycerate mutase: bpgm (135781427).
Ammonia <=> L-Glutamine. L-Glutamine + H2O <=> L-Glutamate + Ammonia (R00256, EC 3.5.1.2, 6.3.5.5). Catalysed by glutaminase: gls2b (135724029), glsa (135726065), gls2a (135729284), glsb (135733487), glsl (135781400); carbamoyl-phosphate synthase / aspartate carbamoyltransferase / dihydroorotase: cad, 135757959.
L-Proline <=> (S)-1-Pyrroline-5-carboxylate. L-Proline + NAD+ <=> (S)-1-Pyrroline-5-carboxylate + NADH + H+ (R01248, EC 1.5.1.2). Catalysed by pyrroline-5-carboxylate reductase: pycr3 (135737933), pycr1b (135740719), pycr1a (135745360).
L-Proline <=> (S)-1-Pyrroline-5-carboxylate. L-Proline + NADP+ <=> (S)-1-Pyrroline-5-carboxylate + NADPH + H+ (R01251, EC 1.5.1.2). Catalysed by pyrroline-5-carboxylate reductase: pycr3, pycr1b, pycr1a.
L-Proline <=> (S)-1-Pyrroline-5-carboxylate. L-Proline + Quinone <=> (S)-1-Pyrroline-5-carboxylate + Hydroquinone (R01253, EC 1.5.5.2). Catalysed by proline dehydrogenase: prodha (135721541), prodhb (135732693).
ATP + Glycerol <=> ADP + sn-Glycerol 3-phosphate (R00847, EC 2.7.1.30). Catalysed by glycerol kinase: 135746105.
ATP + Glycerone <=> ADP + Glycerone phosphate (R01011, EC 2.7.1.29). Catalysed by triose/dihydroxyacetone kinase / FAD-AMP lyase (cyclizing): tkfc (135764801).
ADP <=> ATP. ATP + H2O <=> ADP + Orthophosphate (R00086, EC 3.6.1.15, 3.6.1.5, 3.6.1.-). Catalysed by adenosinetriphosphatase: entpd2b (135721635), 135732099, entpd2a.1 (135732293); apyrase: entpd3 (135728125), entpd1 (135744471), entpd8 (135770166); nucleoside-triphosphatase: ntpcr (135786698).
ATP + 1-Acylglycerol <=> ADP + 1-Acyl-sn-glycerol 3-phosphate (R02757, EC 2.7.1.94). Catalysed by acylglycerol kinase: agk (135773568).
Links 1-Acylglycerol and Glycerol. 1-Acylglycerol + H2O <=> Glycerol + Fatty acid (R01351, EC 3.1.1.23). Catalysed by acylglycerol lipase: mgll (135729436); abhydrolase domain-containing protein 16A: abhd16a (135727795).
Links Glycerol and D-Glyceraldehyde. Glycerol + NAD+ <=> D-Glyceraldehyde + NADH + H+ (R01036, EC 1.1.1.21). Catalysed by aldehyde reductase: akr1b1.2 (135779111).
Links D-Glyceraldehyde and D-Glycerate. D-Glyceraldehyde + NAD+ + H2O <=> D-Glycerate + NADH + H+ (R01752, EC 1.2.1.3). Catalysed by aldehyde dehydrogenase (NAD+): aldh16a1, aldh3a2a, aldh3a1, 135774163, aldh3a2b; aldehyde dehydrogenase family 9 member A1: aldh9a1a.1, 135729294, aldh9a1b; aldehyde dehydrogenase family 7 member A1: aldh7a1.
Links Glycerol and Triacylglycerol. Glycerol + Fatty acid <=> Triacylglycerol (R01350, EC 3.1.1.34). Catalysed by lipoprotein lipase: lpla (135727084), lpl2a (135727088).
Links Triacylglycerol and 1,2-Diacyl-sn-glycerol. Triacylglycerol + H2O <=> 1,2-Diacyl-sn-glycerol + Fatty acid (R02250, EC 3.1.1.3). Catalysed by bile salt-stimulated lipase: 135721629; patatin-like phospholipase domain-containing protein 3: pnpla3 (135747237), 135781386; patatin-like phospholipase domain-containing protein 2: pnpla2 (135768259); hepatic triacylglycerol lipase: lipca (135749208), lipcb (135768149); endothelial lipase: lipg (135757573).
1,2-Diacyl-sn-glycerol <=> Phosphatidate. Phosphatidate + H2O <=> 1,2-Diacyl-sn-glycerol + Orthophosphate (R02239, EC 3.1.3.4). Catalysed by phospholipid phosphatase: ppap2d (135718122), plpp2b (135729235), plpp3 (135739058), 135744067, plpp2a (135744329), 135744998, plpp1b (135752064), plpp1a (135779613); phosphatidate phosphatase LPIN: lpin1b (135738375), lpin2 (135766951), lpin1a (135777990), 135783226; diacylglycerol diphosphate phosphatase / phosphatidate phosphatase: plpp4 (135731235), plpp5 (135779703).
Phosphatidylserine <=> Phosphatidylethanolamine. Phosphatidylserine <=> Phosphatidylethanolamine + CO2 (R02055, EC 4.1.1.65). Catalysed by phosphatidylserine decarboxylase: pisd (135774221).
Phosphatidylethanolamine <=> Phosphatidate. Phosphatidylethanolamine + H2O <=> Ethanolamine + Phosphatidate (R02051, EC 3.1.4.4). Catalysed by phospholipase D1/2: pld1b (135740248), pld2 (135748934), pld1a (135766851); phospholipase D3/4: 135737274, pld3 (135773352).
Phosphatidate <=> CDP-diacylglycerol. CTP + Phosphatidate <=> Diphosphate + CDP-diacylglycerol (R01799, EC 2.7.7.41). Catalysed by phosphatidate cytidylyltransferase: cds2 (135732528), cds1 (135748891).
Phosphatidylcholine <=> Phosphatidate. Phosphatidylcholine + H2O <=> Phosphatidate + Choline (R01310, EC 3.1.4.4). Catalysed by phospholipase D1/2: pld1b, pld2, pld1a; phospholipase D3/4: 135737274, pld3.
Phosphatidate <=> 1-Acyl-sn-glycerol 3-phosphate. Phosphatidate + CoA <=> 1-Acyl-sn-glycerol 3-phosphate + Acyl-CoA (R02241, EC 2.3.1.51). Catalysed by lysophosphatidate acyltransferase: agpat2 (135721566); lysocardiolipin and lysophospholipid acyltransferase: 135768141, lclat1 (135786529); lysophospholipid acyltransferase 1/2: mboat1 (135728168), mboat2b (135738033), mboat2a (135778064); lysophosphatidiate acyltransferase: agpat5 (135732472).
1,2-Diacyl-sn-glycerol <=> Phosphatidate. ATP + 1,2-Diacyl-sn-glycerol <=> ADP + Phosphatidate (R02240, EC 2.7.1.107). Catalysed by diacylglycerol kinase (ATP): 135719455, 135730757, dgkg (135733151), dgki (135746960), 135770668, dgkaa (135775339), dgkza (135778847), dgkzb (135781153), 135782384, dgkh (135782631).
Links Triacylglycerol and 1,2-Diacyl-sn-glycerol. Triacylglycerol + CoA <=> 1,2-Diacyl-sn-glycerol + Acyl-CoA (R02251, EC 2.3.1.20). Catalysed by diacylglycerol O-acyltransferase 1: dgat1a (135774254), dgat1b (135788840); diacylglycerol O-acyltransferase 2: dgat2 (135741045), mogat3b (135748912).
Phosphatidylcholine <=> (9Z,12Z,15Z)-Octadecatrienoic acid. Phosphatidylcholine + H2O <=> 1-Acyl-sn-glycero-3-phosphocholine + (9Z,12Z,15Z)-Octadecatrienoic acid (R07859, EC 3.1.1.4). Catalysed by secretory phospholipase A2: pla2g12b (135732797), pla2g12a (135736041), pla2g1b (135741406), pla2g3 (135745350), pla2g10 (135759295), proca1 (135771298), 135779675; cytosolic phospholipase A2: 135727169, 135727175, 135732777, 135749650, pla2g4aa (135766726), 135786519; HRAS-like suppressor 3: 135759121.
Phosphatidylcholine <=> (9Z,12Z,15Z)-Octadecatrienoic acid. Phosphatidylcholine + H2O <=> 2-Acyl-sn-glycero-3-phosphocholine + (9Z,12Z,15Z)-Octadecatrienoic acid (R07860, EC 3.1.1.32). Catalysed by HRAS-like suppressor 3: 135759121.
Phosphatidylethanolamine <=> 1,2-Diacyl-sn-glycerol. Phosphatidylethanolamine + H2O <=> 1,2-Diacyl-sn-glycerol + Ethanolamine phosphate (R02052, EC 3.1.4.62). Catalysed by sphingomyelin synthase / ceramide phosphoethanolamine synthase / phosphatidylethanolamine phospholipase C: sgms1b (135720560), sgms1a (135727234), sgms2a (135786142); ceramide phosphoethanolamine synthase / phosphatidylethanolamine phospholipase C: 135765398, samd8a (135787430).
Phosphatidylethanolamine <=> Phosphatidyl-N-methylethanolamine. S-Adenosyl-L-methionine + Phosphatidylethanolamine <=> S-Adenosyl-L-homocysteine + Phosphatidyl-N-methylethanolamine (R02056, EC 2.1.1.17). Catalysed by phosphatidylethanolamine/phosphatidyl-N-methylethanolamine N-methyltransferase: pemt (135734631).
Phosphatidyl-N-methylethanolamine <=> Phosphatidyl-N-dimethylethanolamine. S-Adenosyl-L-methionine + Phosphatidyl-N-methylethanolamine <=> S-Adenosyl-L-homocysteine + Phosphatidyl-N-dimethylethanolamine (R03424, EC 2.1.1.71). Catalysed by phosphatidylethanolamine/phosphatidyl-N-methylethanolamine N-methyltransferase: pemt.
Phosphatidyl-N-dimethylethanolamine <=> Phosphatidylcholine. S-Adenosyl-L-methionine + Phosphatidyl-N-dimethylethanolamine <=> S-Adenosyl-L-homocysteine + Phosphatidylcholine (R01320, EC 2.1.1.71). Catalysed by phosphatidylethanolamine/phosphatidyl-N-methylethanolamine N-methyltransferase: pemt.
Phosphatidylethanolamine <=> 1,2-Diacyl-sn-glycerol. CDP-ethanolamine + 1,2-Diacyl-sn-glycerol <=> CMP + Phosphatidylethanolamine (R02057, EC 2.7.8.1). Catalysed by ethanolaminephosphotransferase: selenoi (135775372); choline/ethanolamine phosphotransferase: cept1b (135721056), cept1a (135730446).
Phosphatidylserine <=> Phosphatidylethanolamine. Phosphatidylethanolamine + L-Serine <=> Phosphatidylserine + Ethanolamine (R07376, EC 2.7.8.29). Catalysed by phosphatidylserine synthase 2: ptdss2 (135787817).
ADP <=> ATP. ATP + NDP <=> ADP + Nucleoside triphosphate (R00331, EC 2.7.4.6). Catalysed by nucleoside-diphosphate kinase: nme7 (135718231), nme2a (135720339), nme6 (135738986), nme4 (135768750), nme3 (135770660), 135780002; adenylate/nucleoside-diphosphate kinase: ak9 (135749656).
L-Ornithine <=> L-Glutamate 5-semialdehyde. L-Ornithine + 2-Oxoglutarate <=> L-Glutamate 5-semialdehyde + L-Glutamate (R00667, EC 2.6.1.13). Catalysed by ornithine--oxo-acid transaminase: oat (135757702).
L-Glutamate 5-semialdehyde <=> L-Glutamyl 5-phosphate. L-Glutamate 5-semialdehyde + Orthophosphate + NADP+ <=> L-Glutamyl 5-phosphate + NADPH + H+ (R03313, EC 1.2.1.41). Catalysed by delta-1-pyrroline-5-carboxylate synthetase: aldh18a1.
L-Ornithine <=> Putrescine. L-Ornithine <=> Putrescine + CO2 (R00670, EC 4.1.1.17). Catalysed by ornithine decarboxylase: 135778300.
N-Methylputrescine <=> 1-Methylpyrrolinium. N-Methylputrescine + Oxygen + H+ <=> 1-Methylpyrrolinium + Hydrogen peroxide + Ammonia (R04027, EC 1.4.3.21). Catalysed by primary-amine oxidase: aoc2.
S-Adenosylmethioninamine + Putrescine <=> Spermidine. S-Adenosylmethioninamine + Putrescine <=> 5'-Methylthioadenosine + Spermidine (R01920, EC 2.5.1.16). Catalysed by spermidine synthase: srm (135775419).
sn-Glycerol 3-phosphate <=> Glycerone phosphate. sn-Glycerol 3-phosphate + NAD+ <=> Glycerone phosphate + NADH + H+ (R00842, EC 1.1.1.8). Catalysed by glycerol-3-phosphate dehydrogenase (NAD+): gpd1b (135721161), gpd1a (135730324), gpd1c (135773851), gpd1l (135788998).
sn-Glycerol 3-phosphate <=> Glycerone phosphate. sn-Glycerol 3-phosphate + FAD <=> Glycerone phosphate + FADH2 (R00848, EC 1.1.5.3). Catalysed by glycerol-3-phosphate dehydrogenase: gpd2 (135717887).
sn-Glycerol 3-phosphate <=> 1-Acyl-sn-glycerol 3-phosphate. sn-Glycerol 3-phosphate + Acyl-CoA <=> 1-Acyl-sn-glycerol 3-phosphate + CoA (R00851, EC 2.3.1.15). Catalysed by glycerol-3-phosphate O-acyltransferase 1/2: gpat2 (135729613), gpam (135744681).
D-Ribulose 5-phosphate <=> D-Xylulose 5-phosphate (R01529, EC 5.1.3.1). Catalysed by ribulose-phosphate 3-epimerase: rpe (135733196).
4-Hydroxy-3-polyprenylbenzoate <=> 3,4-Dihydroxy-5-polyprenylbenzoate. 4-Hydroxy-3-polyprenylbenzoate + 2 Reduced [2Fe-2S] ferredoxin + Oxygen + 2 H+ <=> 3,4-Dihydroxy-5-polyprenylbenzoate + 2 Oxidized [2Fe-2S] ferredoxin + H2O (R08770, EC 1.14.15.45). Catalysed by 4-hydroxy-3-polyprenylbenzoate 5-hydroxylase / 2-methoxy-6-polyprenylphenol 4-hydroxylase: coq6 (135778165).
3,4-Dihydroxy-5-polyprenylbenzoate <=> 3-Methoxy-4-hydroxy-5-polyprenylbenzoate. 3,4-Dihydroxy-5-polyprenylbenzoate + S-Adenosyl-L-methionine <=> 3-Methoxy-4-hydroxy-5-polyprenylbenzoate + S-Adenosyl-L-homocysteine (R08771, EC 2.1.1.114). Catalysed by polyprenyldihydroxybenzoate methyltransferase / 3-demethylubiquinol 3-O-methyltransferase: coq3 (135788897).
3-Methoxy-4-hydroxy-5-polyprenylbenzoate <=> 2-Polyprenyl-6-methoxyphenol. 3-Methoxy-4-hydroxy-5-polyprenylbenzoate <=> 2-Polyprenyl-6-methoxyphenol + CO2 (R08772, EC 4.1.1.130). Catalysed by 4-hydroxy-3-methoxy-5-polyprenylbenzoate decarboxylase: coq4 (135774465).
2-Polyprenyl-6-methoxyphenol <=> 2-Polyprenyl-6-methoxy-1,4-benzoquinone. 2-Polyprenyl-6-methoxyphenol + Oxygen <=> 2-Polyprenyl-6-methoxy-1,4-benzoquinone + H2O (R08773, EC 1.14.13.-). Catalysed by 4-hydroxy-3-polyprenylbenzoate 5-hydroxylase / 2-methoxy-6-polyprenylphenol 4-hydroxylase: coq6.
2-Polyprenyl-6-methoxy-1,4-benzoquinone <=> 2-Polyprenyl-3-methyl-6-methoxy-1,4-benzoquinone. 2-Polyprenyl-6-methoxy-1,4-benzoquinone + S-Adenosyl-L-methionine <=> 2-Polyprenyl-3-methyl-6-methoxy-1,4-benzoquinone + S-Adenosyl-L-homocysteine (R08774). Catalysed by 2-methoxy-6-polyprenyl-1,4-benzoquinol methylase: coq5.
2-Polyprenyl-3-methyl-5-hydroxy-6-methoxy-1,4-benzoquinone <=> Ubiquinone. 2-Polyprenyl-3-methyl-5-hydroxy-6-methoxy-1,4-benzoquinone + S-Adenosyl-L-methionine <=> Ubiquinone + S-Adenosyl-L-homocysteine (R08781, EC 2.1.1.64). Catalysed by polyprenyldihydroxybenzoate methyltransferase / 3-demethylubiquinol 3-O-methyltransferase: coq3.
2-Polyprenyl-3-methyl-6-methoxy-1,4-benzoquinone <=> 2-Polyprenyl-3-methyl-5-hydroxy-6-methoxy-1,4-benzoquinone. 2-Polyprenyl-3-methyl-6-methoxy-1,4-benzoquinone + NADH + Oxygen <=> 2-Polyprenyl-3-methyl-5-hydroxy-6-methoxy-1,4-benzoquinone + NAD+ + H2O (R13408, EC 1.14.13.253). Catalysed by 3-demethoxyubiquinone 3-hydroxylase (NADH): coq7 (135717913).
D-Fructose 6-phosphate <=> D-Fructose 1,6-bisphosphate. ATP + D-Fructose 6-phosphate <=> ADP + D-Fructose 1,6-bisphosphate (R00756, EC 2.7.1.11). Catalysed by 6-phosphofructokinase 1: pfkla (135733607), pfklb (135740736), pfkpb (135744298), pfkmb (135757878), pfkma (135775449), pfkpa (135785342).
D-Fructose 1,6-bisphosphate <=> Glycerone phosphate + D-Glyceraldehyde 3-phosphate (R01068, EC 4.1.2.13). Catalysed by fructose-bisphosphate aldolase, class I: aldoab (135739310), aldob (135748280), aldoaa (135748474), aldoca (135771278), aldocb (135776618).
D-Glyceraldehyde 3-phosphate <=> Glycerone phosphate (R01015, EC 5.3.1.1). Catalysed by triosephosphate isomerase (TIM): tpi1b (135727831), tpi1a (135775624).
D-Glyceraldehyde 3-phosphate <=> 3-Phospho-D-glyceroyl phosphate. D-Glyceraldehyde 3-phosphate + Orthophosphate + NAD+ <=> 3-Phospho-D-glyceroyl phosphate + NADH + H+ (R01061, EC 1.2.1.12). Catalysed by glyceraldehyde 3-phosphate dehydrogenase (phosphorylating): gapdh (135751851); glyceraldehyde-3-phosphate dehydrogenase (phosphorylating), spermatogenic: gapdhs (135789126).
D-Glyceraldehyde 3-phosphate + D-Fructose 6-phosphate <=> D-Erythrose 4-phosphate + D-Xylulose 5-phosphate. D-Fructose 6-phosphate + D-Glyceraldehyde 3-phosphate <=> D-Erythrose 4-phosphate + D-Xylulose 5-phosphate (R01067, EC 2.2.1.1). Catalysed by transketolase: tkta (135718714), tktb (135775619).
D-Glyceraldehyde 3-phosphate + Sedoheptulose 7-phosphate <=> D-Xylulose 5-phosphate + D-Ribose 5-phosphate. Sedoheptulose 7-phosphate + D-Glyceraldehyde 3-phosphate <=> D-Ribose 5-phosphate + D-Xylulose 5-phosphate (R01641, EC 2.2.1.1). Catalysed by transketolase: tkta, tktb.
D-Ribose 5-phosphate <=> 5-Phospho-alpha-D-ribose 1-diphosphate. ATP + D-Ribose 5-phosphate <=> AMP + 5-Phospho-alpha-D-ribose 1-diphosphate (R01049, EC 2.7.6.1). Catalysed by ribose-phosphate pyrophosphokinase: prps1a (135732471), prps1b (135749432).
D-Ribose 5-phosphate <=> D-Ribulose 5-phosphate (R01056, EC 5.3.1.6). Catalysed by ribose 5-phosphate isomerase A: rpia (135787247).
D-Glyceraldehyde 3-phosphate + Sedoheptulose 7-phosphate <=> D-Erythrose 4-phosphate + D-Fructose 6-phosphate. Sedoheptulose 7-phosphate + D-Glyceraldehyde 3-phosphate <=> D-Erythrose 4-phosphate + D-Fructose 6-phosphate (R08575, EC 2.2.1.2). Catalysed by transaldolase: taldo1 (135751267).
D-Fructose 6-phosphate <=> D-Fructose 1,6-bisphosphate. D-Fructose 1,6-bisphosphate + H2O <=> D-Fructose 6-phosphate + Orthophosphate (R00762, EC 3.1.3.11). Catalysed by fructose-1,6-bisphosphatase I: fbp1b (135748657), fbp1a (135748671), fbp2 (135748924).
L-2-Aminoadipate <=> 2-Oxoadipate. L-2-Aminoadipate + 2-Oxoglutarate <=> 2-Oxoadipate + L-Glutamate (R01939, EC 2.6.1.39). Catalysed by kynurenine/2-aminoadipate aminotransferase: aadat (135783610).
2-Oxoadipate <=> Glutaryl-CoA. 2-Oxoadipate + CoA + NAD+ <=> Glutaryl-CoA + CO2 + NADH + H+ (R01933, EC 1.2.1.-). Catalysed by dihydrolipoyl dehydrogenase: dld; 2-oxoglutarate dehydrogenase E2 component (dihydrolipoamide succinyltransferase): dlst; 2-oxoadipate dehydrogenase E1 component: dhtkd1 (135781154).
